# De Novo Triacylglycerol Biosynthesis TG(i-22:0/i-12:0/a-21:0) (SMP0042117, PW043021)

Organism: Homo sapiens
Category: Metabolic

## Reactions and transport
1. NADH + Dihydroxyacetone phosphate + Hydrogen Ion => NAD + Glycerol 3-phosphate; catalysed by Glycerol-3-phosphate dehydrogenase [NAD(+)], cytoplasmic (GPD1)
2. Isodocosanoyl-CoA + Glycerol 3-phosphate => Coenzyme A + LPA(i-22:0/0:0); catalysed by Glycerol-3-phosphate acyltransferase 1, mitochondrial (GPAM)
3. LPA(i-22:0/0:0) + Isododecanoyl-CoA => Coenzyme A + PA(i-22:0/i-12:0); catalysed by 1-acyl-sn-glycerol-3-phosphate acyltransferase alpha (AGPAT1)
4. Water + PA(i-22:0/i-12:0) => DG(i-22:0/i-12:0/0:0) + Phosphate; catalysed by Phosphatidate phosphatase LPIN1 (LPIN1)
5. Anteisoheneicosanoyl-CoA + DG(i-22:0/i-12:0/0:0) => Coenzyme A + TG(i-22:0/i-12:0/a-21:0); catalysed by Diacylglycerol O-acyltransferase 1 (DGAT1)

## Linked pathways
Glycolysis via Dihydroxyacetone phosphate

## Proteins
Glycerol-3-phosphate acyltransferase 1, mitochondrial (GPAM, Q9HCL2); Glycerol-3-phosphate dehydrogenase [NAD(+)], cytoplasmic (GPD1, P21695); 1-acyl-sn-glycerol-3-phosphate acyltransferase alpha (AGPAT1, Q99943); Diacylglycerol O-acyltransferase 1 (DGAT1, O75907); Phosphatidate phosphatase LPIN1 (LPIN1, Q14693)

## Metabolites
Anteisoheneicosanoyl-CoA; Coenzyme A; DG(i-22:0/i-12:0/0:0); Dihydroxyacetone phosphate; Glycerol 3-phosphate; Hydrogen Ion; Isodocosanoyl-CoA; Isododecanoyl-CoA; LPA(i-22:0/0:0); NAD; NADH; PA(i-22:0/i-12:0); Phosphate; TG(i-22:0/i-12:0/a-21:0); Water

## Summary
A triglyceride (TG, triacylglycerol, TAG, or triacylglyceride) is an ester derived from glycerol and three fatty acids. Triglycerides are the main constituents of body fat in humans and other animals, as well as vegetable fat. They are also present in the blood to enable the bidirectional transference of adipose fat and blood glucose from the liver, and are a major component of human skin oils. (Wikipedia) De novo biosynthesis of triglycerides is also known as the phosphatidic acid pathway, and it is mainly associated with the liver and adipose tissue. All membrane-localized enzymes are coloured dark green in the image. First, dihydroxyacetone phosphate (or glycerone phosphate) from glycolysis is used by the cytosolic enzyme glycerol-3-phosphate dehydrogenase [NAD(+)] to synthesize sn-glycerol 3-phosphate. Second, the mitochondrial outer membrane enzyme glycerol-3-phosphate acyltransferase esterifies an acyl-group to the sn-1 position of sn-glycerol 3-phosphate to form 1-acyl-sn-glycerol 3-phosphate (lysophosphatidic acid or LPA). The next three steps are localized to the endoplasmic reticulum membrane. The enzyme 1-acyl-sn-glycerol-3-phosphate acyltransferase converts LPA into phosphatidic acid (1,2-diacyl-sn-glycerol 3-phosphate) by esterifying an acyl-group to the sn-2 position of the glycerol backbone. Next, magnesium-dependent phosphatidate phosphatase catalyzes the conversion of phosphatidic acid into diacylglycerol. Last, the enzyme diacylglycerol O-acyltransferase synthesizes triacylglycerol from diacylglycerol and a fatty acyl-CoA.

## References
PMID 18238778, PMID 21873652, PMID 16214399, PMID 8944226, PMID 24549054, PMID 7772607, PMID 14702039, PMID 17974005